# Fluorobenzoate degradation - Pseudomonas sp. KU43P
KEGG pathway pskp00364
Organism: Pseudomonas sp. KU43P (Prokaryotes > Bacteria > other Gammaproteobacteria > Pseudomonas)
Projected from a reference pathway through KEGG orthologs, so not all of it need apply to this organism.
Only part of this genome's gene assignments is listed here.
Class: Metabolism > Xenobiotics biodegradation and metabolism

Reactions
  2-Fluorobenzoate => 2-Fluorocyclohexadiene-cis,cis-1,2-diol-1-carboxylate. 2-Fluorobenzoate + NADH + H+ + Oxygen <=> 2-Fluorocyclohexadiene-cis,cis-1,2-diol-1-carboxylate + NAD+ (R08100, EC 1.14.12.10). Catalysed by benzoate/toluate 1,2-dioxygenase subunit alpha: xylX (KU43P_26710); benzoate/toluate 1,2-dioxygenase subunit beta: xylY (KU43P_26700); benzoate/toluate 1,2-dioxygenase reductase component: xylZ (KU43P_26690).
  2-Fluorobenzoate => 6-Fluorocyclohexadiene-cis,cis-1,2-diol-1-carboxylate. 2-Fluorobenzoate + NADH + H+ + Oxygen <=> 6-Fluorocyclohexadiene-cis,cis-1,2-diol-1-carboxylate + NAD+ (R08101, EC 1.14.12.10). Catalysed by benzoate/toluate 1,2-dioxygenase subunit alpha: xylX; benzoate/toluate 1,2-dioxygenase subunit beta: xylY; benzoate/toluate 1,2-dioxygenase reductase component: xylZ.
  3-Fluorocatechol => 2-Fluoro-cis,cis-muconate. 3-Fluorocatechol + Oxygen <=> 2-Fluoro-cis,cis-muconate (R08114, EC 1.13.11.1). Catalysed by catechol 1,2-dioxygenase: catA_1 (KU43P_20610), catA_2 (KU43P_26640).
  4-Fluorocatechol => 3-Fluoro-cis,cis-muconate. 4-Fluorocatechol + Oxygen <=> 3-Fluoro-cis,cis-muconate (R08115, EC 1.13.11.1). Catalysed by catechol 1,2-dioxygenase: catA_1, catA_2.
  3-Fluoro-cis,cis-muconate <=> 4-Fluoromuconolactone (R08116, EC 5.5.1.1). Catalysed by muconate cycloisomerase: catB_1 (KU43P_20590), catB_2 (KU43P_26660).
  3-Fluorobenzoate => 3-Fluorocyclohexadiene-cis,cis-1,2-diol-1-carboxylate. 3-Fluorobenzoate + NADH + Oxygen + H+ <=> 3-Fluorocyclohexadiene-cis,cis-1,2-diol-1-carboxylate + NAD+ (R08108, EC 1.14.12.10). Catalysed by benzoate/toluate 1,2-dioxygenase subunit alpha: xylX; benzoate/toluate 1,2-dioxygenase subunit beta: xylY; benzoate/toluate 1,2-dioxygenase reductase component: xylZ.
  3-Fluorocyclohexadiene-cis,cis-1,2-diol-1-carboxylate => 3-Fluorocatechol. 3-Fluorocyclohexadiene-cis,cis-1,2-diol-1-carboxylate + NAD+ <=> 3-Fluorocatechol + NADH + CO2 + H+ (R08111, EC 1.3.1.25). Catalysed by dihydroxycyclohexadiene carboxylate dehydrogenase: xylL (KU43P_26680).
  3-Fluorobenzoate => 5-Fluorocyclohexadiene-cis,cis-1,2-diol-1-carboxylate. 3-Fluorobenzoate + NADH + H+ + Oxygen <=> 5-Fluorocyclohexadiene-cis,cis-1,2-diol-1-carboxylate + NAD+ (R08109, EC 1.14.12.10). Catalysed by benzoate/toluate 1,2-dioxygenase subunit alpha: xylX; benzoate/toluate 1,2-dioxygenase subunit beta: xylY; benzoate/toluate 1,2-dioxygenase reductase component: xylZ.
  5-Fluorocyclohexadiene-cis,cis-1,2-diol-1-carboxylate => 4-Fluorocatechol. 5-Fluorocyclohexadiene-cis,cis-1,2-diol-1-carboxylate + NAD+ <=> 4-Fluorocatechol + NADH + CO2 + H+ (R08112, EC 1.3.1.25). Catalysed by dihydroxycyclohexadiene carboxylate dehydrogenase: xylL.
  4-Fluorobenzoate => 4-Fluorocyclohexadiene-cis,cis-1,2-diol-1-carboxylate. 4-Fluorobenzoate + NADH + H+ + Oxygen <=> 4-Fluorocyclohexadiene-cis,cis-1,2-diol-1-carboxylate + NAD+ (R08110, EC 1.14.12.10). Catalysed by benzoate/toluate 1,2-dioxygenase subunit alpha: xylX; benzoate/toluate 1,2-dioxygenase subunit beta: xylY; benzoate/toluate 1,2-dioxygenase reductase component: xylZ.
  4-Fluorocyclohexadiene-cis,cis-1,2-diol-1-carboxylate => 4-Fluorocatechol. 4-Fluorocyclohexadiene-cis,cis-1,2-diol-1-carboxylate + NAD+ <=> 4-Fluorocatechol + NADH + CO2 + H+ (R08113, EC 1.3.1.25). Catalysed by dihydroxycyclohexadiene carboxylate dehydrogenase: xylL.
